AGORA2 Lactococcus garvieae ATCC 49156: Glycine, serine, alanine, and threonine metabolism
Organism: Lactococcus garvieae ATCC 49156
6 reactions and 10 genes.
Reactions are grouped by the subsystem they have in other AGORA2 strains.

- Choline + NAD+ → betaine aldehyde + H+ + NADH in the cytoplasm. choline dehydrogenase (EC 1.1.1.-, 1.1.1.1), encoded by g.26658.CDS.1419 or g.26658.CDS.536 or g.26658.CDS.1591 or g.26658.CDS.1038 or g.26658.CDS.991.
- S-Aminomethyldihydrolipoylprotein + 5,6,7,8-Tetrahydrofolate → Dihydrolipolprotein + 5,10-Methylenetetrahydrofolate + Ammonium in the cytoplasm. glycine cleavage complex (EC 2.1.2.10), encoded by g.26658.CDS.1329.
- L-serine + 5,6,7,8-Tetrahydrofolate ⇌ Glycine + H2O + 5,10-Methylenetetrahydrofolate in the cytoplasm. Glycine Hydroxymethyltransferase, Reversible (EC 2.1.2.1), encoded by 420889.6.1500.peg.
- Acetyl-CoA + Glycine ⇌ L-2-amino-3-oxobutanoic acid + CoA in the cytoplasm. glycine C-acetyltransferase (EC 2.3.1.29), encoded by 420889.6.1778_4.peg.
- NAD+ + L-threonine → L-2-amino-3-oxobutanoic acid + H+ + NADH in the cytoplasm. L-threonine dehydrogenase (EC 1.1.1.103), encoded by 420889.6.1777.peg.
- L-threonine → 2-Oxobutanoate + Ammonium in the cytoplasm. L-Threonine Deaminase (EC 4.3.1.19), encoded by 420889.6.1779_2.peg.

Genes: g.26658.CDS.1419, g.26658.CDS.536, g.26658.CDS.1591, g.26658.CDS.1038, g.26658.CDS.991, g.26658.CDS.1329, 420889.6.1500.peg, 420889.6.1778_4.peg, 420889.6.1777.peg, 420889.6.1779_2.peg